Lactobacillus sp. UMNPBX13 (Tjmoutinho/Lactobacillus): Fructose and mannose metabolism
Organism: Lactobacillus sp. UMNPBX13
7 reactions and 7 genes.
The model file names no subsystems; reactions are grouped by the subsystem or pathway that their identifiers have in BiGG, VMH, KEGG or MetaCyc, so a group may be only a fragment of its pathway.

1. D-Glucitol:NAD+ 2-oxidoreductase (rxn00634_c), EC 1.1.1.124, 1.1.1.138, 1.1.1.14
   NAD + Sorbitol ⇌ NADH + H+ + D-Fructose  (cytosol)
   Genes: 2042034_._3_._peg_._1772

2. ATP:D-fructose 1-phosphotransferase (rxn00627_c), EC 2.7.1.3
   ATP + D-Fructose ⇌ ADP + H+ + D-fructose-1-phosphate  (cytosol)
   Genes: 2042034_._3_._peg_._1606

3. ATP:D-fructose-1-phosphate 6-phosphotransferase (rxn01492_c), EC 2.7.1.56
   ATP + D-fructose-1-phosphate ⇌ ADP + H+ + D-fructose-1,6-bisphosphate  (cytosol)
   Genes: 2042034_._3_._peg_._1104

4. D-Fructose 1-phosphate D-glyceraldehyde-3-phosphate-lyase (rxn01870_c), EC 4.1.2.13
   D-fructose-1-phosphate ⇌ Glycerone-phosphate + D-Glyceraldehyde  (cytosol)
   Genes: 2042034_._3_._peg_._1124

5. L-Rhamnulose-1-phosphate lactaldehyde-lyase (rxn01621_c), EC 4.1.2.19
   L-Rhamnulose 1-phosphate ⇌ Glycerone-phosphate + L-Lactaldehyde  (cytosol)
   Genes: 2042034_._3_._peg_._395

6. ATP:D-glyceraldehyde 3-phosphotransferase (rxn00780_c), EC 2.7.1.28
   ATP + D-Glyceraldehyde ⇌ ADP + H+ + Glyceraldehyde3-phosphate  (cytosol)
   Genes: 2042034_._3_._peg_._1440

7. D-Mannose 6-phosphate 1,6-phosphomutase (rxn01329_c), EC 5.4.2.8
   D-mannose-6-phosphate ⇌ D-Mannose1-phosphate  (cytosol)
   Genes: 2042034_._3_._peg_._291